Glutamate metabolism in Cutibacterium acnes HL083PA2
Subsystem of AGORA2 Cutibacterium acnes HL083PA2, a genome-scale metabolic model of Cutibacterium acnes HL083PA2, version 2.01. It holds 9 reactions and 15 genes.

reaction | equation | compartment | EC | gene rule | PMID
GLUR: glutamate racemase | D-Glutamate <=> L-glutamate | cytosol | 5.1.1.3 | 765088.3.2139.peg | -
G1PT: ATP:L-glutamate 1-phosphotransferase | ATP + L-glutamate + H+ <=> ADP + L-Glutamyl 1-phosphate | cytosol | - | WP_002515585.1 or HMPREF9586_RS04285 or WP_002515073.1 | -
GLNS: Glutamine Synthetase | ATP + L-glutamate + Ammonium => ADP + L-glutamine + H+ + phosphate | cytosol | 6.3.1.2 | 765088.3.1308_18.peg or 765088.3.1316_18.peg | -
GLUOX: L-Glutamate:NADP+ oxidoreductase (transaminating) | 2 L-glutamate + NADP+ <=> 2-Oxoglutarate + L-glutamine + H+ + NADPH | cytosol | 1.4.1.13 | HMPREF9586_RS02800 and HMPREF9586_RS02805 | -
GLUDy: glutamate dehydrogenase (NADP) | L-glutamate + H2O + NADP+ <=> 2-Oxoglutarate + H+ + NADPH + Ammonium | cytosol | 1.4.1.4 | 765088.3.311_8.peg or 765088.3.312_8.peg | -
GLUSx: glutamate synthase (NADH2) | 2-Oxoglutarate + L-glutamine + H+ + NADH => 2 L-glutamate + NAD+ | cytosol | 1.4.1.13 | 765088.3.1786_1.peg or 765088.3.1787_2.peg or 765088.3.801_2.peg | -
GLUDxi: glutamate dehydrogenase (NAD) | L-glutamate + H2O + NAD+ => 2-Oxoglutarate + H+ + NADH + Ammonium | cytosol | 1.4.1.4 | 765088.3.1992_7.peg | -
P5CD: 1-pyrroline-5-carboxylate dehydrogenase | 1-Pyrroline-5-carboxylate + 2 H2O + NAD+ => L-glutamate + H+ + NADH | cytosol | 1.5.1.12 | HMPREF9586_RS05180 | -
PUTA3: 1-pyrroline-5-carboxylate dehydrogenase | L-Glutamate 5-semialdehyde + H2O + NAD+ => L-glutamate + 2 H+ + NADH | cytosol | 1.5.1.12 | HMPREF9586_RS05180 | -